A KEGG organism pathway
Organism: Mycoplasmoides genitalium M6282 (Prokaryotes > Bacteria > Mycoplasmatota > Mycoplasmoides)
Projected from a reference pathway through KEGG orthologs, so not all of it need apply to this organism.

Genes:
  CM3_01485: deoxyribonuclease IV [K01151; EC 3.1.21.2]
  CM3_01590: DNA ligase (NAD+) [K01972; EC 6.5.1.2]
  CM3_00610: uracil-DNA glycosylase [K03648; EC 3.2.2.27]
  CM3_01670: formamidopyrimidine-DNA glycosylase [K10563; EC 3.2.2.23, 4.2.99.18]

Name of this pathway: Base excision repair - Mycoplasmoides genitalium M6282
KEGG pathway mgq03410
Class: Genetic Information Processing > Replication and repair

Base excision repair (BER) is the predominant DNA damage repair pathway for the processing of small base lesions, derived from oxidation and alkylation damages. BER is normally defined as DNA repair initiated by lesion-specific DNA glycosylases and completed by either of the two sub-pathways: short-patch BER where only one nucleotide is replaced and long-patch BER where 2-13 nucleotides are replaced. Each sub-pathway of BER relies on the formation of protein complexes that assemble at the site of the DNA lesion and facilitate repair in a coordinated fashion. This process of complex formation appears to provide an increase in specificity and efficiency to the BER pathway, thereby facilitating the maintenance of genome integrity by preventing the accumulation of highly toxic repair intermediates.
